Pathway: Histidine metabolism - Dehalobacter sp. DCA
KEGG pathway ded00340
Organism: Dehalobacter sp. DCA (Prokaryotes > Bacteria > Clostridia > Dehalobacter)
Projected from a reference pathway through KEGG orthologs, so not all of it need apply to this organism.
Class: Metabolism > Amino acid metabolism

Histidine biosynthesis, PRPP => histidine (module M00026, complete in this genome):
1) 5-Phospho-alpha-D-ribose 1-diphosphate <=> 1-(5-Phospho-D-ribosyl)-ATP. 1-(5-Phospho-D-ribosyl)-ATP + Diphosphate <=> ATP + 5-Phospho-alpha-D-ribose 1-diphosphate (R01071, EC 2.4.2.17). Catalysed by ATP phosphoribosyltransferase: DHBDCA_p1418; ATP phosphoribosyltransferase regulatory subunit: DHBDCA_p1419.
2) 1-(5-Phospho-D-ribosyl)-ATP => Phosphoribosyl-AMP. 1-(5-Phospho-D-ribosyl)-ATP + H2O <=> Phosphoribosyl-AMP + Diphosphate (R04035, EC 3.6.1.31). Catalysed by phosphoribosyl-AMP cyclohydrolase / phosphoribosyl-ATP pyrophosphohydrolase: DHBDCA_p1412.
3) Phosphoribosyl-AMP => 5-(5-Phospho-D-ribosylaminoformimino)-1-(5-phosphoribosyl)-imidazole-4-carboxamide. Phosphoribosyl-AMP + H2O <=> 5-(5-Phospho-D-ribosylaminoformimino)-1-(5-phosphoribosyl)-imidazole-4-carboxamide (R04037, EC 3.5.4.19). Catalysed by phosphoribosyl-AMP cyclohydrolase / phosphoribosyl-ATP pyrophosphohydrolase: DHBDCA_p1412.
4) 5-(5-Phospho-D-ribosylaminoformimino)-1-(5-phosphoribosyl)-imidazole-4-carboxamide <=> N-(5'-Phospho-D-1'-ribulosylformimino)-5-amino-1-(5''-phospho-D-ribosyl)-4-imidazolecarboxamide (R04640, EC 5.3.1.16). Catalysed by phosphoribosylformimino-5-aminoimidazole carboxamide ribotide isomerase: DHBDCA_p1414.
5) N-(5'-Phospho-D-1'-ribulosylformimino)-5-amino-1-(5''-phospho-D-ribosyl)-4-imidazolecarboxamide => D-erythro-1-(Imidazol-4-yl)glycerol 3-phosphate. N-(5'-Phospho-D-1'-ribulosylformimino)-5-amino-1-(5''-phospho-D-ribosyl)-4-imidazolecarboxamide + L-Glutamine <=> D-erythro-1-(Imidazol-4-yl)glycerol 3-phosphate + 1-(5'-Phosphoribosyl)-5-amino-4-imidazolecarboxamide + L-Glutamate (R04558, EC 4.3.2.10). Catalysed by imidazole glycerol-phosphate synthase subunit HisF: DHBDCA_p1413; imidazole glycerol-phosphate synthase subunit HisH: DHBDCA_p1415.
6) D-erythro-1-(Imidazol-4-yl)glycerol 3-phosphate => 3-(Imidazol-4-yl)-2-oxopropyl phosphate. D-erythro-1-(Imidazol-4-yl)glycerol 3-phosphate <=> 3-(Imidazol-4-yl)-2-oxopropyl phosphate + H2O (R03457, EC 4.2.1.19). Catalysed by imidazoleglycerol-phosphate dehydratase: DHBDCA_p1416.
7) 3-(Imidazol-4-yl)-2-oxopropyl phosphate <=> L-Histidinol phosphate. L-Histidinol phosphate + 2-Oxoglutarate <=> 3-(Imidazol-4-yl)-2-oxopropyl phosphate + L-Glutamate (R03243, EC 2.6.1.9). Catalysed by histidinol-phosphate aminotransferase: DHBDCA_p1421.
8) L-Histidinol phosphate => L-Histidinol. L-Histidinol phosphate + H2O <=> L-Histidinol + Orthophosphate (R03013, EC 3.1.3.15). Catalysed by histidinol-phosphatase (PHP family): DHBDCA_p1494.
9) L-Histidinol => L-Histidinal. L-Histidinol + NAD+ <=> L-Histidinal + NADH + H+ (R03012, EC 1.1.1.23). Catalysed by histidinol dehydrogenase: DHBDCA_p1417.
10) L-Histidinal => L-Histidine. L-Histidinal + H2O + NAD+ <=> L-Histidine + NADH + H+ (R01163, EC 1.1.1.23). Catalysed by histidinol dehydrogenase: DHBDCA_p1417.

Further reactions:
- Imidazole-4-acetaldehyde => Imidazole-4-acetate. Imidazole-4-acetaldehyde + NAD+ + H2O <=> Imidazole-4-acetate + NADH + H+ (R04065, EC 1.2.1.3). Catalysed by aldehyde dehydrogenase (NAD+): DHBDCA_p2394.

Modules complete in this genome:
- Histidine biosynthesis, PRPP => histidine (M00026)
